One subsystem of AGORA 1.03 Eubacterium limosum KIST612, a genome-scale metabolic model of Eubacterium limosum KIST612: 4 reactions and 8 genes.

1. biotin-carboxyl-carrier-protein:carbon-dioxide ligase (ADP-forming)
   Holocarboxylase (biotin covalent bound to Lys residue of apoC) + ATP + Bicarbonate → ADP + Carboxybiotin-carboxyl-carrier protein + H+ + phosphate  (cytosol)
   Genes: g.3647.peg.586 and g.3647.peg.3544 and unknown gene and g.3647.peg.679

2. Biotinidase (Biotin), EC 3.5.1.12
   Biocytin + H2O → Biotin + L-lysinium(1+)  (cytosol)
   Genes: g.3647.peg.2136 or g.3647.peg.2397 or g.3647.peg.1933

3. dethiobiotin synthase, EC 6.3.3.3
   ATP + CO2 + 7,8-Diaminononanoate → ADP + Dethiobiotin + 3 H+ + phosphate  (cytosol)
   Genes: 903814.3.peg.2089

4. Biotin synthase, EC 2.8.1.6
   S-Adenosyl-L-methionine + Dethiobiotin + Sulfur → Biotin + 5-Deoxyadenosine + H+ + L-methionine  (cytosol)
   Genes: 903814.3.peg.2090

Subsystem: Biotin metabolism